A KEGG organism pathway
Organism: Methanolobus psychrophilus (Prokaryotes > Archaea > Methanobacteriota > Methanolobus)
Derived from the reference map by orthology, which does not show that the pathway is active here.

Reaction sequence 1:
1. UMP <=> UDP. ATP + UMP <=> ADP + UDP (R00158, EC 2.7.4.22). Catalysed by uridylate kinase: pyrH (Mpsy_1927).
2. UDP <=> UTP. ATP + UDP <=> ADP + UTP (R00156, EC 2.7.4.6). Catalysed by nucleoside-diphosphate kinase: ndk (Mpsy_2860).
3. UTP => CTP. ATP + UTP + Ammonia <=> ADP + Orthophosphate + CTP (R00571, EC 6.3.4.2). Catalysed by CTP synthase: pyrG (Mpsy_2605). Alternatively: ATP + UTP + L-Glutamine + H2O <=> ADP + Orthophosphate + CTP + L-Glutamate (R00573, EC 6.3.4.2). Catalysed by CTP synthase: pyrG.
4. CTP <=> CDP. ATP + CDP <=> ADP + CTP (R00570, EC 2.7.4.6). Catalysed by nucleoside-diphosphate kinase: ndk.

Reaction sequence 2:
1. IMP => N6-(1,2-Dicarboxyethyl)-AMP. GTP + IMP + L-Aspartate <=> GDP + Orthophosphate + N6-(1,2-Dicarboxyethyl)-AMP (R01135, EC 6.3.4.4). Catalysed by adenylosuccinate synthase: Mpsy_0498.
2. N6-(1,2-Dicarboxyethyl)-AMP => AMP. N6-(1,2-Dicarboxyethyl)-AMP <=> Fumarate + AMP (R01083, EC 4.3.2.2). Catalysed by adenylosuccinate lyase: Mpsy_1056.
3. AMP <=> ADP. ATP + AMP <=> 2 ADP (R00127, EC 2.7.4.3). Catalysed by adenylate kinase: adk (Mpsy_1122); adenylate kinase: Mpsy_2045.
4. ADP <=> ATP. ATP + NDP <=> ADP + Nucleoside triphosphate (R00331, EC 2.7.4.6). Catalysed by nucleoside-diphosphate kinase: ndk.

Reaction sequence 3 (genes listed for only part of it):
1. UDP <=> dUDP. Reaction R02018. No gene is listed for this step.
2. dUDP <=> dUTP. ATP + dUDP <=> ADP + dUTP (R02331, EC 2.7.4.6). Catalysed by nucleoside-diphosphate kinase: ndk.
3. dUTP => dUMP. dUTP + H2O <=> dUMP + Diphosphate (R02100, EC 3.6.1.23). Catalysed by dUTP diphosphatase: Mpsy_1445.
4. dUMP => dTMP. dUMP + 5,10-Methylenetetrahydrofolate <=> Dihydrofolate + dTMP (R02101, EC 2.1.1.45). Catalysed by thymidylate synthase: thyA (Mpsy_2834).
5. dTMP => dTDP. ATP + dTMP <=> ADP + dTDP (R02094, EC 2.7.4.9). Catalysed by dTMP kinase: tmk (Mpsy_1298).
6. dTDP <=> dTTP. ATP + dTDP <=> ADP + dTTP (R02093, EC 2.7.4.6). Catalysed by nucleoside-diphosphate kinase: ndk.

Reaction sequence 4 (genes listed for only part of it):
1. ADP => dADP. Reaction R02017. No gene is listed for this step.
2. dADP <=> dATP. ATP + dADP <=> ADP + dATP (R01137, EC 2.7.4.6). Catalysed by nucleoside-diphosphate kinase: ndk.
3. New starting compound: GDP => dGDP. Reaction R02019. No gene is listed for this step.
4. dGDP <=> dGTP. ATP + dGDP <=> ADP + dGTP (R01857, EC 2.7.4.6). Catalysed by nucleoside-diphosphate kinase: ndk.
5. New starting compound: CDP => dCDP. Reaction R02024. No gene is listed for this step.
6. dCDP <=> dCTP. ATP + dCDP <=> ADP + dCTP (R02326, EC 2.7.4.6). Catalysed by nucleoside-diphosphate kinase: ndk.
7. New starting compound: UDP <=> dUDP. Reaction R02018. No gene is listed for this step.
8. dUDP <=> dUTP. Reaction R02331 (ndk), as in step 2 of reaction sequence 3.

Reaction sequence 5 (genes listed for only part of it):
1. IMP => Xanthosine 5'-phosphate. Reaction R01130. No gene is listed for this step.
2. Xanthosine 5'-phosphate => GMP. ATP + Xanthosine 5'-phosphate + Ammonia <=> AMP + Diphosphate + GMP (R01230, EC 6.3.5.2). Catalysed by GMP synthase (glutamine-hydrolysing): Mpsy_1387, Mpsy_1415. Alternatively: ATP + Xanthosine 5'-phosphate + L-Glutamine + H2O <=> AMP + Diphosphate + GMP + L-Glutamate (R01231, EC 6.3.5.2). Catalysed by GMP synthase (glutamine-hydrolysing): Mpsy_1387, Mpsy_1415.
3. GMP <=> GDP. Reaction R00332. No gene is listed for this step.
4. GDP <=> GTP. ATP + GDP <=> ADP + GTP (R00330, EC 2.7.4.6). Catalysed by nucleoside-diphosphate kinase: ndk.

Reaction sequence 6 (genes listed for only part of it):
1. GMP => Guanosine. GMP + H2O <=> Guanosine + Orthophosphate (R01227, EC 3.1.3.5). Catalysed by 5'/3'-nucleotidase: surE (Mpsy_2337).
2. Guanosine <=> Guanine. Reaction R02147. No gene is listed for this step.
3. Guanine => Xanthine. Guanine + H2O <=> Xanthine + Ammonia (R01676, EC 3.5.4.3). Catalysed by guanine deaminase: Mpsy_0112.
4. Xanthine => Urate. Reaction R02103 or R02107. No gene is listed for this step.

Further reactions:
  IMP => Inosine. IMP + H2O <=> Inosine + Orthophosphate (R01126, EC 3.1.3.5). Catalysed by 5'/3'-nucleotidase: surE.
  AMP => Adenosine. AMP + H2O <=> Adenosine + Orthophosphate (R00183, EC 3.1.3.5). Catalysed by 5'/3'-nucleotidase: surE.
  Adenine <=> AMP. AMP + Diphosphate <=> Adenine + 5-Phospho-alpha-D-ribose 1-diphosphate (R00190, EC 2.4.2.7). Catalysed by adenine phosphoribosyltransferase: Mpsy_2109.
  AMP => Adenine. AMP + Orthophosphate <=> Adenine + D-Ribose 1,5-bisphosphate (R10836, EC 2.4.2.57). Catalysed by AMP phosphorylase: Mpsy_0111.
  dGTP => Deoxyguanosine. dGTP + H2O <=> Deoxyguanosine + Triphosphate (R01856, EC 3.1.5.1). Catalysed by dGTPase: Mpsy_0152.
  dGMP => Deoxyguanosine. dGMP + H2O <=> Deoxyguanosine + Orthophosphate (R01968, EC 3.1.3.5). Catalysed by 5'/3'-nucleotidase: surE.
  Cytosine => Uracil. Cytosine + H2O <=> Uracil + Ammonia (R00974, EC 3.5.4.1). Catalysed by cytosine/creatinine deaminase: codA (Mpsy_2481).
  UMP => Uridine. UMP + H2O <=> Uridine + Orthophosphate (R00963, EC 3.1.3.5). Catalysed by 5'/3'-nucleotidase: surE.
  UMP => Uracil. UMP + Orthophosphate <=> Uracil + D-Ribose 1,5-bisphosphate (R10838, EC 2.4.2.57). Catalysed by AMP phosphorylase: Mpsy_0111.
  CMP => Cytidine. CMP + H2O <=> Cytidine + Orthophosphate (R00511, EC 3.1.3.5). Catalysed by 5'/3'-nucleotidase: surE.
  Cytidine => CMP. ATP + Cytidine <=> ADP + CMP (R00513, EC 2.7.1.213). Catalysed by nucleoside kinase: Mpsy_3162.
  CMP <=> CDP. ATP + CMP <=> ADP + CDP (R00512, EC 2.7.4.25). Catalysed by CMP/dCMP kinase: Mpsy_1120.
  CMP => Cytosine. CMP + Orthophosphate <=> Cytosine + D-Ribose 1,5-bisphosphate (R10837, EC 2.4.2.57). Catalysed by AMP phosphorylase: Mpsy_0111.
  dCMP => dUMP. dCMP + H2O <=> dUMP + Ammonia (R01663, EC 3.5.4.12). Catalysed by dCMP deaminase: Mpsy_2174.
  dUMP => dUDP. ATP + dUMP <=> ADP + dUDP (R02098, EC 2.7.4.9). Catalysed by dTMP kinase: tmk.
  dUMP => Deoxyuridine. dUMP + H2O <=> Deoxyuridine + Orthophosphate (R02102, EC 3.1.3.5). Catalysed by 5'/3'-nucleotidase: surE.
  dCMP => Deoxycytidine. dCMP + H2O <=> Deoxycytidine + Orthophosphate (R01664, EC 3.1.3.5). Catalysed by 5'/3'-nucleotidase: surE.
  dCMP <=> dCDP. ATP + dCMP <=> ADP + dCDP (R01665, EC 2.7.4.25). Catalysed by CMP/dCMP kinase: Mpsy_1120.
  dTMP => Thymidine. dTMP + H2O <=> Thymidine + Orthophosphate (R01569, EC 3.1.3.5). Catalysed by 5'/3'-nucleotidase: surE.
  dTTP => dTMP. dTTP + H2O <=> dTMP + Diphosphate (R11323, EC 3.6.1.-). Catalysed by nucleoside triphosphate pyrophosphatase: Mpsy_0342.
  Inosine <=> IMP. ATP + Inosine <=> ADP + IMP (R01131, EC 2.7.1.73). Catalysed by nucleoside kinase: Mpsy_3162.
  Xanthosine 5'-phosphate => Xanthosine. Xanthosine 5'-phosphate + H2O <=> Xanthosine + Orthophosphate (R02719, EC 3.1.3.5). Catalysed by 5'/3'-nucleotidase: surE.
  ATP => dATP. ATP + Formate <=> dATP + CO2 + H2O (R11634, EC 1.1.98.6). Catalysed by ribonucleoside-triphosphate reductase (formate): Mpsy_2210.
  GTP => dGTP. GTP + Formate <=> dGTP + CO2 + H2O (R11633, EC 1.1.98.6). Catalysed by ribonucleoside-triphosphate reductase (formate): Mpsy_2210.
  UTP => UMP. UTP + H2O <=> UMP + Diphosphate (R00662, EC 3.6.1.-). Catalysed by nucleoside triphosphate pyrophosphatase: Mpsy_0342.
  UTP => dUTP. UTP + Formate <=> dUTP + CO2 + H2O (R11635, EC 1.1.98.6). Catalysed by ribonucleoside-triphosphate reductase (formate): Mpsy_2210.
  CTP => CMP. CTP + H2O <=> CMP + Diphosphate (R00515, EC 3.6.1.-). Catalysed by nucleoside triphosphate pyrophosphatase: Mpsy_0342.
  CTP => dCTP. CTP + Formate <=> dCTP + CO2 + H2O (R11636, EC 1.1.98.6). Catalysed by ribonucleoside-triphosphate reductase (formate): Mpsy_2210.
  Guanosine <=> GMP. ATP + Guanosine <=> ADP + GMP (R01228, EC 2.7.1.73). Catalysed by nucleoside kinase: Mpsy_3162.
  XTP => Xanthosine 5'-phosphate. XTP + H2O <=> Xanthosine 5'-phosphate + Diphosphate (R02720, EC 3.6.1.66). Catalysed by XTP/dITP diphosphohydrolase: Mpsy_0986.
  dIDP <=> dITP. ATP + dIDP <=> ADP + dITP (R03530, EC 2.7.4.6). Catalysed by nucleoside-diphosphate kinase: ndk.
  dITP => 2'-Deoxyinosine 5'-phosphate. dITP + H2O <=> 2'-Deoxyinosine 5'-phosphate + Diphosphate (R03531, EC 3.6.1.66). Catalysed by XTP/dITP diphosphohydrolase: Mpsy_0986.
  2'-Deoxyinosine 5'-phosphate => Deoxyinosine. 2'-Deoxyinosine 5'-phosphate + H2O <=> Deoxyinosine + Orthophosphate (R12958, EC 3.1.3.5). Catalysed by 5'/3'-nucleotidase: surE.
  IDP <=> ITP. ATP + IDP <=> ADP + ITP (R00722, EC 2.7.4.6). Catalysed by nucleoside-diphosphate kinase: ndk.
  dAMP <=> dADP. ATP + dAMP <=> ADP + dADP (R01547, EC 2.7.4.3). Catalysed by adenylate kinase: adk; adenylate kinase: Mpsy_2045.
  dAMP => Deoxyadenosine. dAMP + H2O <=> Deoxyadenosine + Orthophosphate (R02088, EC 3.1.3.5). Catalysed by 5'/3'-nucleotidase: surE.

Name of this pathway: Nucleotide metabolism - Methanolobus psychrophilus
KEGG pathway mpy01232
Class: Pathway map

Modules complete in this genome:
  Adenine ribonucleotide biosynthesis, IMP => ADP,ATP (M00049)
  Pyrimidine ribonucleotide biosynthesis, UMP => UDP/UTP,CDP/CTP (M00052)
